AGORA2 Escherichia coli 2850400: Vitamin B6 metabolism
Organism: Escherichia coli 2850400
14 reactions and 16 genes.

1. Erythrose 4-phosphate dehydrogenase (E4PD), EC 1.2.1.72
   D-Erythrose 4-phosphate + H2O + NAD+ <-> 4-Phospho-D-erythronate + 2 H+ + NADH  (cytosol)
   Genes: 1116018.3.1558.peg

2. Erythronate 4-phosphate (4per) dehydrogenase (PERD), EC 1.1.1.290
   4-Phospho-D-erythronate + NAD+ <-> H+ + NADH + 2-Oxo-3-hydroxy-4-phosphobutanoate  (cytosol)
   Genes: 1116018.3.2627_3.peg or 1116018.3.3185_4.peg

3. O-Phospho-4-hydroxy-L-threonine:2-oxoglutarate aminotransferase (OHPBAT), EC 2.6.1.52
   L-glutamate + 2-Oxo-3-hydroxy-4-phosphobutanoate <-> 2-Oxoglutarate + O-Phospho-4-hydroxy-L-threonine  (cytosol)
   Genes: 1116018.3.1000.peg

4. 4-Hydroxy-L-threonine synthase (4HTHRS), EC 4.2.3.1
   H2O + O-Phospho-4-hydroxy-L-threonine -> 4-Hydroxy-L-threonine + phosphate  (cytosol)
   Genes: WP_000781063.1 or EC2850400_RS00630

5. NAD-dependent threonine 4-phosphate dehydrogenase (PHTHRDH), EC 1.1.1.262
   NAD+ + O-Phospho-4-hydroxy-L-threonine <-> 2-Amino-3-oxo-4-phosphonooxybutyrate + H+ + NADH  (cytosol)
   Genes: 1116018.3.49_6.peg

6. 4-hydroxythreonine-4-phosphate dehydrogenase (AMOPBHL), EC 1.1.1.262
   2-Amino-3-oxo-4-phosphonooxybutyrate + H+ -> 3-Amino-2-oxopropyl phosphate + CO2  (cytosol)
   Genes: EC2850400_RS23165

7. pyridoxine 5-phosphate synthase (PDX5PSYN), EC 2.6.99.2
   3-Amino-2-oxopropyl phosphate + 1-deoxy-D-xylulose 5-phosphate -> 2 H2O + H+ + Pyridoxine 5-phosphate + phosphate  (cytosol)
   Genes: 1116018.3.4447.peg

8. Pyridoxine 5-Phosphate Oxidase (PDX5PO), EC 1.4.3.5
   O2 + Pyridoxine 5-phosphate -> Hydrogen peroxide + Pyridoxal 5-phosphate  (cytosol)
   Genes: 1116018.3.1900.peg

9. pyridoxine 5-phosphate oxidase (anaerboic (PDX5PO2), EC 1.4.3.5
   NAD+ + Pyridoxine 5-phosphate -> H+ + NADH + Pyridoxal 5-phosphate  (cytosol)

10. 4-(phosphonooxy)threonine:NAD oxidoreductase (POTOR)
   NAD+ + O-Phospho-4-hydroxy-L-threonine <-> 3-Amino-2-oxopropyl phosphate + CO2 + NADH  (cytosol)
   Genes: EC2850400_RS23165

11. Pyridoxamine Kinase (PYDAMK), EC 2.7.1.35
   ATP + Pyridoxamine -> ADP + H+ + Pyridoxamine 5-phosphate  (cytosol)
   Genes: EC2850400_RS14750 or WP_000789751.1 or EC2850400_RS10945

12. Pyridoxamine 5-Phosphate Oxidase (PYAM5POr), EC 1.4.3.5
   H2O + O2 + Pyridoxamine 5-phosphate -> Hydrogen peroxide + Ammonium + Pyridoxal 5-phosphate  (cytosol)
   Genes: EC2850400_RS14740

13. Pyridoxal Kinase (PYDXK), EC 2.7.1.35
   ATP + Pyridoxal -> ADP + H+ + Pyridoxal 5-phosphate  (cytosol)
   Genes: 1116018.3.1898_11.peg or 1116018.3.2702_11.peg

14. Pyridoxine Kinase (PYDXNK), EC 2.7.1.35
   ATP + Pyridoxine -> ADP + H+ + Pyridoxine 5-phosphate  (cytosol)
   Genes: EC2850400_RS10945 or EC2850400_RS14750 or WP_000789751.1

Genes: WP_000781063.1, EC2850400_RS00630, EC2850400_RS23165, 1116018.3.1558.peg, 1116018.3.1000.peg, 1116018.3.1900.peg, 1116018.3.4447.peg, 1116018.3.2627_3.peg, 1116018.3.3185_4.peg, 1116018.3.49_6.peg, EC2850400_RS14740, EC2850400_RS14750, WP_000789751.1, EC2850400_RS10945, 1116018.3.1898_11.peg, 1116018.3.2702_11.peg